LOS core oligosaccharide biosynthesis in Pseudomonas fluorescens
Subsystem of Pseudomonas_fluorescens_PfO-1_SEED_model (yw595/SEED), a genome-scale metabolic model of Pseudomonas fluorescens. It holds 4 reactions and 3 genes.

1. sedoheptulose 7-phosphate isomerase (rxn03917), EC 5.-.-.-
   Sedoheptulose7-phosphate <-> D-Glycero-D-manno-heptose7-phosphate  (cytosol)
   Genes: peg.4334

2. D-glycero-D-manno-heptose 7-phosphate kinase (rxn03918), EC 2.7.-.-
   ATP + D-Glycero-D-manno-heptose7-phosphate <-> ADP + D-Glycero-D-manno-heptose1-7-bisphosphate  (cytosol)
   Genes: peg.2148

3. D-glycero-D-manno-heptose 1,7-bisphosphate phosphatase (rxn03919), EC 3.1.-.-
   H2O + D-Glycero-D-manno-heptose1-7-bisphosphate -> Phosphate + H+ + D-Glycero-D-manno-heptose1-phosphate  (cytosol)
   Genes: peg.1569

4. D-glycero-D-manno-hepose 1-phosphate adenyltransferase (rxn03916), EC 2.7.-.-
   ATP + D-Glycero-D-manno-heptose1-phosphate <-> PPi + ADP-D-glycero-D-manno-heptose  (cytosol)
   Genes: peg.2148